De Novo Triacylglycerol Biosynthesis TG(24:0/18:4(6Z,9Z,12Z,15Z)/22:1(13Z)) (SMP0020541, PW021416)

Organism: Homo sapiens
Category: Metabolic

Description
A triglyceride (TG, triacylglycerol, TAG, or triacylglyceride) is an ester derived from glycerol and three fatty acids. Triglycerides are the main constituents of body fat in humans and other animals, as well as vegetable fat. They are also present in the blood to enable the bidirectional transference of adipose fat and blood glucose from the liver, and are a major component of human skin oils. (Wikipedia) De novo biosynthesis of triglycerides is also known as the phosphatidic acid pathway, and it is mainly associated with the liver and adipose tissue. All membrane-localized enzymes are coloured dark green in the image. First, dihydroxyacetone phosphate (or glycerone phosphate) from glycolysis is used by the cytosolic enzyme glycerol-3-phosphate dehydrogenase [NAD(+)] to synthesize sn-glycerol 3-phosphate. Second, the mitochondrial outer membrane enzyme glycerol-3-phosphate acyltransferase esterifies an acyl-group to the sn-1 position of sn-glycerol 3-phosphate to form 1-acyl-sn-glycerol 3-phosphate (lysophosphatidic acid or LPA). The next three steps are localized to the endoplasmic reticulum membrane. The enzyme 1-acyl-sn-glycerol-3-phosphate acyltransferase converts LPA into phosphatidic acid (1,2-diacyl-sn-glycerol 3-phosphate) by esterifying an acyl-group to the sn-2 position of the glycerol backbone. Next, magnesium-dependent phosphatidate phosphatase catalyzes the conversion of phosphatidic acid into diacylglycerol. Last, the enzyme diacylglycerol O-acyltransferase synthesizes triacylglycerol from diacylglycerol and a fatty acyl-CoA.

Proteins
Glycerol-3-phosphate acyltransferase 1, mitochondrial (GPAM, Q9HCL2); Glycerol-3-phosphate dehydrogenase [NAD(+)], cytoplasmic (GPD1, P21695); 1-acyl-sn-glycerol-3-phosphate acyltransferase alpha (AGPAT1, Q99943); Diacylglycerol O-acyltransferase 1 (DGAT1, O75907); Phosphatidate phosphatase LPIN1 (LPIN1, Q14693)

Metabolites
Coenzyme A; DG(24:0/18:4(6Z,9Z,12Z,15Z)/0:0); Dihydroxyacetone phosphate; Erucoyl-CoA; Glycerol 3-phosphate; Hydrogen Ion; LPA(24:0/0:0); NAD; NADH; PA(24:0/18:4(6Z,9Z,12Z,15Z)); Phosphate; Stearidonoyl-CoA; TG(24:0/18:4(6Z,9Z,12Z,15Z)/22:1(13Z)); Tetracosanoyl-CoA; Water

Steps
1. NADH + Dihydroxyacetone phosphate + Hydrogen Ion => NAD + Glycerol 3-phosphate; catalysed by Glycerol-3-phosphate dehydrogenase [NAD(+)], cytoplasmic (GPD1)
2. Tetracosanoyl-CoA + Glycerol 3-phosphate => Coenzyme A + LPA(24:0/0:0); catalysed by Glycerol-3-phosphate acyltransferase 1, mitochondrial (GPAM)
3. LPA(24:0/0:0) + Stearidonoyl-CoA => Coenzyme A + PA(24:0/18:4(6Z,9Z,12Z,15Z)); catalysed by 1-acyl-sn-glycerol-3-phosphate acyltransferase alpha (AGPAT1)
4. Water + PA(24:0/18:4(6Z,9Z,12Z,15Z)) => DG(24:0/18:4(6Z,9Z,12Z,15Z)/0:0) + Phosphate; catalysed by Phosphatidate phosphatase LPIN1 (LPIN1)
5. DG(24:0/18:4(6Z,9Z,12Z,15Z)/0:0) + Erucoyl-CoA => Coenzyme A + TG(24:0/18:4(6Z,9Z,12Z,15Z)/22:1(13Z)); catalysed by Diacylglycerol O-acyltransferase 1 (DGAT1)

Linked pathways
Glycolysis via Dihydroxyacetone phosphate

References
PMID 18238778, PMID 21873652, PMID 16214399, PMID 8944226, PMID 24549054, PMID 7772607, PMID 14702039, PMID 17974005